Cardiolipin Biosynthesis CL(18:4(6Z,9Z,12Z,15Z)/18:0/18:4(6Z,9Z,12Z,15Z)/20:4(5Z,8Z,11Z,14Z)) (SMP0660111)

Organism: Rattus norvegicus
Category: Metabolite Pathway / Metabolic

Description:
Cardiolipin (CL) is an important component of the inner mitochondrial membrane where it constitutes about 20% of the total lipid composition. It is essential for the optimal function of numerous enzymes that are involved in mitochondrial energy metabolism (Wikipedia). Cardiolipin biosynthesis occurs mainly in the mitochondria, but there also exists an alternative synthesis route for CDP-diacylglycerol that takes place in the endoplasmic reticulum. This second route may supplement this pathway. All membrane-localized enzymes are coloured dark green in the image. First, dihydroxyacetone phosphate (or glycerone phosphate) from glycolysis is used by the cytosolic enzyme glycerol-3-phosphate dehydrogenase [NAD(+)] to synthesize sn-glycerol 3-phosphate. Second, the mitochondrial outer membrane enzyme glycerol-3-phosphate acyltransferase esterifies an acyl-group to the sn-1 position of sn-glycerol 3-phosphate to form 1-acyl-sn-glycerol 3-phosphate (lysophosphatidic acid or LPA). Third, the enzyme 1-acyl-sn-glycerol-3-phosphate acyltransferase converts LPA into phosphatidic acid (PA or 1,2-diacyl-sn-glycerol 3-phosphate) by esterifying an acyl-group to the sn-2 position of the glycerol backbone. PA is then transferred to the inner mitochondrial membrane to continue cardiolipin synthesis. Fourth, magnesium-dependent phosphatidate cytidylyltransferase catalyzes the conversion of PA into CDP-diacylglycerol. Fifth, CDP-diacylglycerol--glycerol-3-phosphate 3-phosphatidyltransferase synthesizes phosphatidylglycerophosphate (PGP). Sixth, phosphatidylglycerophosphatase and protein-tyrosine phosphatase dephosphorylates PGP to form phosphatidylglycerol (PG). Last, cardiolipin synthase catalyzes the synthesis of cardiolipin by transferring a phosphatidyl group from a second CDP-diacylglycerol to PG. It requires a divalent metal cation cofactor.

References:
PMID 15057822, PMID 22673903, PMID 15489334, PMID 15632090